AGORA2 Salmonella enterica subsp enterica serovar Agona str 06 O 05: Starch and sucrose metabolism
Organism: Salmonella enterica subsp enterica serovar Agona str 06 O 05
24 reactions and 27 genes.

1. Amylomaltase (maltotriose) (AMALT1), EC 2.4.1.25
   Maltose + maltotriose → D-glucose + Maltotetraose  (cytosol)
   Genes: SA06_RS10410
   MetaNetX MNXR94163

2. beta-glucosidase (methyl-alpha-D-glucoside) (MADGBG), EC 3.2.1.21
   Water + alpha-Methyl-D-glucoside ⇌ D-glucose + methanol  (cytosol)
   Genes: SA06_RS22690 or WP_000871527.1
   MetaNetX MNXR94312

3. beta-glucosidase (MBDGBG), EC 3.2.1.21
   Water + beta-Methylglucoside ⇌ D-glucose + methanol  (cytosol)
   Genes: WP_000871527.1 or SA06_RS22690
   MetaNetX MNXR94313

4. Sucrose:sucrose 1F-beta-D-fructosyltransferase (S1FBFRCTSLT)
   2 Sucrose ⇌ 1F-beta-D-Fructosylsucrose + D-glucose  (cytosol)
   Genes: WP_000191407.1 or SA06_RS22100

5. Amylomaltase (maltotetraose) (AMALT2), EC 2.4.1.25
   Maltose + Maltotetraose → D-glucose + maltopentaose  (cytosol)
   Genes: SA06_RS10410
   MetaNetX MNXR94164

6. Amylomaltase (maltopentaose) (AMALT3), EC 2.4.1.25
   Maltose + maltopentaose → D-glucose + Maltohexaose  (cytosol)
   Genes: SA06_RS10410
   MetaNetX MNXR94165

7. Amylomaltase (maltohexaose) (AMALT4), EC 2.4.1.25
   Maltose + Maltohexaose → D-glucose + maltoheptaose  (cytosol)
   Genes: SA06_RS10410
   MetaNetX MNXR94166

8. Maltodextrin phosphorylase (maltoheptaose) (MLTP3), EC 2.4.1.1
   maltoheptaose + hydrogenphosphate ⇌ D-Glucose 1-phosphate + Maltohexaose  (cytosol)
   Genes: WP_000082241.1 or SA06_RS10415
   MetaNetX MNXR39736

9. 3 phospho D glyceroyl phosphate alpha D glucose 1 phosphate 6 phosphotransferase (G16BPS)
   3-Phospho-D-glyceroyl phosphate + D-Glucose 1-phosphate ⇌ 3-Phospho-D-glycerate + Alpha-D-Glucose 1,6-bisphosphate  (cytosol)
   Genes: SA06_RS21610
   MetaNetX MNXR33785

10. Glucose-1-phosphate cytidylyltransferase (EC 2.7.7.33) (G1PCT)
   CTP + D-Glucose 1-phosphate + proton ⇌ CDPglucose + Diphosphate  (cytosol)
   Genes: WP_000648785.1 or SA06_RS19685
   MetaNetX MNXR71287

11. Maltodextrin phosphorylase (maltopentaose) (MLTP1), EC 2.4.1.1
   maltopentaose + hydrogenphosphate ⇌ D-Glucose 1-phosphate + Maltotetraose  (cytosol)
   Genes: WP_000082241.1 or SA06_RS10415
   MetaNetX MNXR83380

12. Maltodextrin phosphorylase (maltohexaose) (MLTP2), EC 2.4.1.1
   Maltohexaose + hydrogenphosphate ⇌ D-Glucose 1-phosphate + maltopentaose  (cytosol)
   Genes: WP_000082241.1 or SA06_RS10415
   MetaNetX MNXR39735

13. 1,4-beta-D-Glucan glucohydrolase (BGLA), EC 3.2.1.21
   cellobiose + Water → 2 D-glucose  (cytosol)
   Genes: WP_000871527.1 or SA06_RS22690
   MetaNetX MNXR6106

14. beta-glucoside kinase, cellobiose kinase (CELLBK)
   ATP + cellobiose → 6-Phospho-beta-D-glucosyl-(1,4)-D-glucose + ADP + proton  (cytosol)
   Genes: SA06_RS18985 or WP_001257320.1
   MetaNetX MNXR26477

15. glycogen synthase (ADPGlc) (GLCS1), EC 2.4.1.21
   ADP alpha-D-glucoside(2-) → ADP + Glycogen + proton  (cytosol)
   Genes: SA06_RS10510
   MetaNetX MNXR80378

16. glycogen phosphorylase (GLCP)
   Glycogen + hydrogenphosphate → D-Glucose 1-phosphate  (cytosol)
   Genes: (SA06_RS10415 or WP_000082241.1) or (WP_000993424.1 or SA06_RS10505)
   MetaNetX MNXR93939

17. Alpha-Glucosidase (MALT), EC 3.2.1.20
   Water + Maltose → 2 D-glucose  (cytosol)
   Genes: WP_000107277.1 or SA06_RS16055
   KEGG R00028; MetaNetX MNXR101350

18. maltose-6-phosphate hydrolase (MALT6PH), EC 3.2.1.122
   Water + Maltose 6-phosphate → D-Glucose 6-phosphate + D-glucose  (cytosol)
   MetaNetX MNXR93691

19. alpha,alpha-trehalose-phosphate synthase (UDP-forming) (TRE6PS), EC 2.4.1.15
   D-Glucose 6-phosphate + UDPglucose → proton + alpha,alpha-Trehalose 6-phosphate + UDP  (cytosol)
   Genes: SA06_RS12960
   MetaNetX MNXR69996

20. trehalose-6-phosphate hydrolase (TRE6PH), EC 3.2.1.93
   Water + alpha,alpha-Trehalose 6-phosphate → D-Glucose 6-phosphate + D-glucose  (cytosol)
   Genes: SA06_RS27175
   MetaNetX MNXR93690

21. trehalose-phosphatase (TRE6PP), EC 3.1.3.12
   Water + alpha,alpha-Trehalose 6-phosphate → hydrogenphosphate + Trehalose  (cytosol)
   Genes: SA06_RS12955
   MetaNetX MNXR5121

22. Alpha, Alpha-Trehalase (TREH), EC 3.2.1.28
   Water + Trehalose → 2 D-glucose  (cytosol)
   Genes: (SA06_RS13555 or WP_000612835.1 or WP_000934254.1) or SA06_RS10830
   KEGG R06103; MetaNetX MNXR95163

23. maltose O-acetyltransferase (MALTATr), EC 2.3.1.79
   Acetyl-CoA + Maltose ⇌ Acetyl-maltose + Coenzyme A  (cytosol)
   Genes: SA06_RS15725 or WP_001278793.1
   MetaNetX MNXR3392

24. UDPglucose Pyrophosphohydrolase (UDPGP), EC 3.6.1.45, 3.6.1.8, 3.6.1.9
   Water + UDPglucose → D-Glucose 1-phosphate + 2 proton + UMP  (cytosol)
   Genes: SA06_RS15615
   KEGG R00287; MetaNetX MNXR105070

Genes: SA06_RS10410, WP_000871527.1, SA06_RS22690, SA06_RS18985, WP_001257320.1, SA06_RS21610, WP_000648785.1, SA06_RS19685, SA06_RS10415, WP_000082241.1, WP_000993424.1, SA06_RS10505, SA06_RS10510, WP_000107277.1, SA06_RS16055, SA06_RS15725, WP_001278793.1, WP_000191407.1, SA06_RS22100, SA06_RS27175, SA06_RS12955, SA06_RS12960, SA06_RS13555, WP_000612835.1, WP_000934254.1, SA06_RS10830, SA06_RS15615